Phenylalanine, tyrosine and tryptophan biosynthesis in Francisella tularensis
Subsystem of 263.91 (emmamglass/PATHGENN), a genome-scale metabolic model of Francisella tularensis. It holds 18 reactions and 25 genes.
The model file names no subsystems; reactions are grouped by the subsystem or pathway that their identifiers have in BiGG, VMH, KEGG or MetaCyc, so a group may be only a fragment of its pathway.
The model names genes by KEGG entries, such as ftl:FTL_0481. These are probably homologs, not this organism's own genes.

- Shikimate + NADP <=> NADPH + H+ + 3-Dehydroshikimate in the cytosol. Shikimate 5-Dehydrogenase (EC 1.1.1.25, 1.1.1.282), encoded by ftl:FTL_0481 or ftm:FTM_1611.
- 5-Dehydroquinate <=> 3-Dehydroshikimate + H2O in the cytosol. 3-DEHYDROQUINATE-DEHYDRATASE-RXN (EC 4.2.1.10), encoded by ftu:FTT_0471.
- Pretyrosine + H+ => H2O + CO2 + L-Phenylalanine in the cytosol. L-Arogenate hydro-lyase (decarboxylating) (EC 4.2.1.51, 4.2.1.91), encoded by ftl:FTL_0187 or ftl:FTL_1336 or ftq:RO31_0314.
- H2O + Phosphoenolpyruvate + D-Erythrose4-phosphate => Phosphate + DAHP in the cytosol. Dahpsyn-Rxn.N (EC 2.5.1.54, 4.1.2.15), encoded by ftu:FTT_0963c.
- DAHP => Phosphate + 5-Dehydroquinate in the cytosol. 3-Dehydroquinate-Synthase-Rxn.D (EC 4.2.3.4), encoded by ftl:FTL_0802.
- ATP + Shikimate <=> ADP + H+ + 3-phosphoshikimate in the cytosol. ATP:shikimate 3-phosphotransferase (EC 2.7.1.71), encoded by ftu:FTT_1155c.
- 3-phosphoshikimate + Phosphoenolpyruvate => Phosphate + 5-O--1-Carboxyvinyl-3-phosphoshikimate in the cytosol. 3-Phosphoshikimate 1-Carboxyvinyltransferase (EC 2.5.1.19), encoded by fto:X557_04495.
- 5-O--1-Carboxyvinyl-3-phosphoshikimate => Phosphate + Chorismate in the cytosol. Chorismate Synthase (EC 4.2.3.5), encoded by ftl:FTL_0377.
- L-Glutamine + Chorismate => Anthranilate + Pyruvate + L-Glutamate + H+ in the cytosol. ANS (EC 4.1.3.27), encoded by ftq:RO31_2143 or ftu:FTT_1802c or fto:X557_06560.
- Anthranilate + PRPP => N-5-phosphoribosyl-anthranilate + PPi + H+ in the cytosol. ANPRT (EC 2.4.2.18), encoded by fth:FTH_1881 or daa:AKL17_1428.
- N-5-phosphoribosyl-anthranilate <=> 1-(2-carboxyphenylamino)-1-deoxyribulose 5-phosphate in the cytosol. Pra Isomerase (EC 5.3.1.24), encoded by ftw:FTW_2017.
- 1-(2-carboxyphenylamino)-1-deoxyribulose 5-phosphate + H+ => H2O + CO2 + Indoleglycerol phosphate in the cytosol. 1-(2-Carboxyphenylamino)-1-deoxy-D-ribulose-5-phosphate (EC 4.1.1.48), encoded by ftw:FTW_2017.
- Indoleglycerol phosphate <=> Glyceraldehyde3-phosphate + indol in the cytosol. (1S,2R)-1-C-(Indol-3-Yl)Glycerol 3-Phosphate D-Glyceraldehyde-3-Phosphate-Lyase (EC 4.1.2.8, 4.2.1.20), encoded by fto:X557_00495 or ftu:FTT_1773c.
- L-Serine + indol => L-Tryptophan + H2O in the cytosol. L-Serine hydro-lyase (adding indoleglycerol-phosphate) (EC 4.2.1.122, 4.2.1.20), encoded by fto:X557_00495 or ftu:FTT_1773c.
- NH3 + Chorismate => H2O + Pyruvate + H+ + Anthranilate in the cytosol. Chorismate Pyruvate-Lyase (Amino-Accepting; Anthranilate-Forming) (EC 4.1.3.27), encoded by ftq:RO31_2143 or ftu:FTT_1802c or fto:X557_06560.
- Chorismate => Prephenate in the cytosol. Chorismate Mutase (EC 5.4.99.5), encoded by fcn:FN3523_0030 or mmh:Mmah_1023 or fth:FTH_0326.
- H+ + Prephenate => H2O + CO2 + Phenylpyruvate in the cytosol. Prephenate Dehydratase (EC 4.2.1.51, 4.2.1.91), encoded by ftl:FTL_0187 or ftl:FTL_1336 or ftq:RO31_0314.
- NAD + Prephenate => NADH + CO2 + p-hydroxyphenylpyruvate in the cytosol. Prephenate Dehydrogenase (EC 1.3.1.12), encoded by tfo:BFO_1679 or ftn:FTN_0055 or ftl:FTL_0048.

Genes: ftq:RO31_2143, ftu:FTT_1802c, fto:X557_06560, ftl:FTL_0377, fto:X557_00495, ftu:FTT_1773c, fth:FTH_1881, daa:AKL17_1428, fcn:FN3523_0030, mmh:Mmah_1023, fth:FTH_0326, ftu:FTT_0471, ftl:FTL_0481, ftm:FTM_1611, ftl:FTL_0187, ftl:FTL_1336, ftq:RO31_0314, tfo:BFO_1679, ftn:FTN_0055, ftl:FTL_0048, ftl:FTL_0802, fto:X557_04495, ftw:FTW_2017, ftu:FTT_0963c, ftu:FTT_1155c